E. coli iJR904 (bioasp/meneco-pp): Membrane Lipid Metabolism
Organism: an organism or community that the file does not name
18 reactions.
The model file names no subsystems; reactions are grouped by the subsystem or pathway that their identifiers have in BiGG, VMH, KEGG or MetaCyc, so a group may be only a fragment of its pathway.

reaction | equation | compartment | EC | gene rule | PMID
ACACT1r: Acetyl-CoA C-acetyltransferase | 2 Acetyl-CoA ⇌ CoA + Acetoacetyl-CoA | cytosol | 2.3.1.9 | - | -
C120SN: Fatty acid biosynthesis (n-C12:0) | Acetoacetyl-ACP + 14 H+ + 4 Malonyl-[acyl-carrier protein] + 10 NADPH → 4 CO2 + 10 NADP+ + 5 H2O + Dodecanoyl-ACP (n-C12:0ACP) + 4 ACP | cytosol | - | - | -
MCOATA: Malonyl-CoA-ACP transacylase | ACP + Malonyl CoA C24H33N7O19P3S ⇌ Malonyl-[acyl-carrier protein] + CoA | cytosol | 2.3.1.-, 2.3.1.0, 2.3.1.39 | - | -
C140SN: Fatty acid biosynthesis (n-C14:0) | Acetoacetyl-ACP + 17 H+ + 5 Malonyl-[acyl-carrier protein] + 12 NADPH → 5 CO2 + 12 NADP+ + 6 H2O + 5 ACP + Myristoyl-ACP (n-C14:0ACP) | cytosol | - | - | -
PASYN_EC: Phosphatidic acid synthase (Ecoli) | Glycerol 3-phosphate + 0.14 Cis-hexadec-9-enoyl-[acyl-carrier protein] (n-C16:1) + 0.04 Myristoyl-ACP (n-C14:0ACP) + Cis-octadec-11-enoyl-[acyl-carrier protein] (n-C18:1) + 0.72 Palmitoyl-ACP (n-C16:0ACP) + 0.1 Cis-tetradec-7-enoyl-[acyl-carrier protein] (n-C14:1) → 0.02 Phosphatidate (E.coli) + 2 ACP | cytosol | - | - | -
DASYN_EC: CDP-Diacylglycerol synthetase (Ecoli) | CTP C9H12N3O14P3 + H+ + 0.02 Phosphatidate (E.coli) ⇌ 0.02 CDPdiacylglycerol (E coli) + Diphosphate | cytosol | - | - | -
CDAPPA_EC: CDP-Diacylglycerol pyrophostatase (Ecoli) | 0.02 CDPdiacylglycerol (E coli) + H2O → 0.02 Phosphatidate (E.coli) + 2 H+ + CMP C9H12N3O8P | cytosol | - | - | -
PGSA_EC: Phosphatidylglycerol synthase (Ecoli) | 0.02 CDPdiacylglycerol (E coli) + Glycerol 3-phosphate ⇌ H+ + 0.02 Phosphatidylglycerophosphate (Ecoli) + CMP C9H12N3O8P | cytosol | - | - | -
PSSA_EC: Phosphatidylserine syntase (Ecoli) | 0.02 CDPdiacylglycerol (E coli) + ser-L ⇌ H+ + 0.02 Phosphatidylserine (Ecoli) + CMP C9H12N3O8P | cytosol | - | - | -
PSD_EC: Phosphatidylserine decarboxylase (Ecoli) | H+ + 0.02 Phosphatidylserine (Ecoli) → CO2 + 0.02 Phosphatidylethanolamine (ecoli) | cytosol | 4.1.1.65 | - | -
PGPP_EC: Phosphatidylglycerol phosphate phosphatase (Ecoli) | H2O + 0.02 Phosphatidylglycerophosphate (Ecoli) → Phosphate + 0.02 Phosphatidylglycerol (Ecoli) | cytosol | 3.1.3.27 | - | -
C141SN: Fatty acid biosynthesis (n-C14:1) | Acetoacetyl-ACP + 16 H+ + 5 Malonyl-[acyl-carrier protein] + 11 NADPH → 5 CO2 + 11 NADP+ + 6 H2O + Cis-tetradec-7-enoyl-[acyl-carrier protein] (n-C14:1) + 5 ACP | cytosol | - | - | -
C160SN: Fatty acid biosynthesis (n-C16:0) | Acetoacetyl-ACP + 20 H+ + 6 Malonyl-[acyl-carrier protein] + 14 NADPH → 6 CO2 + 14 NADP+ + 7 H2O + Palmitoyl-ACP (n-C16:0ACP) + 6 ACP | cytosol | - | - | -
C181SN: Fatty acid biosynthesis (n-C18:1) | Acetoacetyl-ACP + 22 H+ + 7 Malonyl-[acyl-carrier protein] + 15 NADPH → 7 CO2 + Cis-octadec-11-enoyl-[acyl-carrier protein] (n-C18:1) + 15 NADP+ + 8 H2O + 7 ACP | cytosol | - | - | -
KAS14: Beta-ketoacyl-ACP synthase | Acetyl-ACP + H+ + Malonyl-[acyl-carrier protein] → CO2 + ACP + Acetoacetyl-ACP | cytosol | 2.3.1.-, 2.3.1.179, 2.3.1.180 | - | -
KAS15: Beta-ketoacyl-ACP synthase (2) | Acetyl-CoA + H+ + Malonyl-[acyl-carrier protein] → CO2 + CoA + Acetoacetyl-ACP | cytosol | 2.3.1.180 | - | -
KAS16: 3-hydroxy-myristoyl-ACP synthesis | Dodecanoyl-ACP (n-C12:0ACP) + 2 H+ + Malonyl-[acyl-carrier protein] + NADPH → CO2 + (R)-3-Hydroxytetradecanoyl-[acyl-carrier protein] + NADP+ + ACP | cytosol | - | - | -
MACPD: Malonyl-ACP decarboxylase | H+ + Malonyl-[acyl-carrier protein] → CO2 + Acetyl-ACP | cytosol | 2.3.1, 4.1.1.87 | - | -